AGORA2 Streptococcus agalactiae 2603V R: Heme synthesis
Organism: Streptococcus agalactiae 2603V R
7 reactions and 1 gene.

1. Ferrochelatase, Cytosol (FCLTc)
   Fe2+ + Protoporphyrin → 2 H+ + Protoheme  (cytosol)

2. glutamate-1-semialdehyde aminotransferase (G1SAT), EC 5.4.3.8
   L-Glutamate 1-semialdehyde ⇌ 5-Amino-4-oxopentanoate  (cytosol)

3. Porphobilinogen Synthase (PPBNGS), EC 4.2.1.24
   2 5-Amino-4-oxopentanoate → 2 H2O + H+ + Porphobilinogen  (cytosol)

4. Hydroxymethylbilane Synthase (HMBS), EC 2.5.1.61, 4.3.1.8
   H2O + 4 Porphobilinogen → Hydroxymethylbilane + 4 Ammonium  (cytosol)

5. Uroporphyrinogen-Iii Synthase (UPP3S), EC 4.2.1.75
   Hydroxymethylbilane → H2O + Uroporphyrinogen III  (cytosol)

6. Uroporphyrinogen Decarboxylase (Uroporphyrinogen Iii) (UPPDC1), EC 4.1.1.37
   4 H+ + Uroporphyrinogen III → 4 CO2 + Coproporphyrinogen III  (cytosol)

7. Coproporphyrinogen Oxidase (O2 Required) (CPPPGO), EC 1.3.3.3
   Coproporphyrinogen III + 2 H+ + O2 → 2 CO2 + 2 H2O + Protoporphyrinogen IX  (cytosol)
   Genes: SAG0890